AGORA 1.03 Enterococcus hirae ATCC 9790: Exchange/demand reaction
Organism: Enterococcus hirae ATCC 9790
158 reactions and 123 genes.

1. Demand for ATP, Cytosolic
   ATP + Water => ADP + proton + hydrogenphosphate  (cytosol)
   Genes: g.27747.CDS.971

2. DNA replication
   => DNA replication  (cytosol)
   Genes: g.27747.CDS.1225 and g.27747.CDS.2561 and g.27747.CDS.1831 and g.27747.CDS.2031 and g.27747.CDS.454 and g.27747.CDS.702 and g.27747.CDS.2244 and g.27747.CDS.2684 and g.27747.CDS.659 and (g.27747.CDS.1265 or g.27747.CDS.397 or g.27747.CDS.2265 or g.27747.CDS.93) and g.27747.CDS.2191 and unknown gene and g.27747.CDS.2314 and (g.27747.CDS.1391 or g.27747.CDS.1230) and g.27747.CDS.2569 and g.27747.CDS.77 and g.27747.CDS.2027 and g.27747.CDS.206 and g.27747.CDS.758 and g.27747.CDS.297 and g.27747.CDS.2477 and g.27747.CDS.2322 and (g.27747.CDS.2360 or g.27747.CDS.1970)

3. Protein biosynthesis
   => Protein biosynthesis  (cytosol)
   Genes: g.27747.CDS.2653 and g.27747.CDS.345 and g.27747.CDS.680 and g.27747.CDS.1185 and g.27747.CDS.399 and g.27747.CDS.2286 and g.27747.CDS.1972 and g.27747.CDS.2109 and g.27747.CDS.529 and g.27747.CDS.869 and g.27747.CDS.2665 and (g.27747.CDS.180 or g.27747.CDS.70) and g.27747.CDS.2646 and g.27747.CDS.105 and g.27747.CDS.1643 and g.27747.CDS.547 and g.27747.CDS.613 and g.27747.CDS.989 and g.27747.CDS.1708 and g.27747.CDS.1125 and g.27747.CDS.578 and g.27747.CDS.395 and g.27747.CDS.592 and g.27747.CDS.557 and (g.27747.CDS.2756 or g.27747.CDS.1480) and g.27747.CDS.1808 and g.27747.CDS.957 and g.27747.CDS.2760 and g.27747.CDS.6 and g.27747.CDS.1711 and g.27747.CDS.847 and g.27747.CDS.2398 and g.27747.CDS.1679 and g.27747.CDS.1506 and g.27747.CDS.1501 and g.27747.CDS.123 and g.27747.CDS.1076 and (g.27747.CDS.766 or g.27747.CDS.1432) and g.27747.CDS.155 and g.27747.CDS.339 and g.27747.CDS.1008 and g.27747.CDS.1485 and g.27747.CDS.471 and g.27747.CDS.681 and unknown gene and g.27747.CDS.665 and g.27747.CDS.504 and (g.27747.CDS.2593 or g.27747.CDS.2064) and g.27747.CDS.1043 and g.27747.CDS.170 and g.27747.CDS.1958 and g.27747.CDS.490 and g.27747.CDS.2748 and g.27747.CDS.458 and g.27747.CDS.101 and (g.27747.CDS.854 or g.27747.CDS.228) and g.27747.CDS.1809 and g.27747.CDS.467 and g.27747.CDS.928 and g.27747.CDS.1174 and g.27747.CDS.795 and g.27747.CDS.277 and g.27747.CDS.561 and g.27747.CDS.609 and g.27747.CDS.1778 and g.27747.CDS.748 and g.27747.CDS.829 and g.27747.CDS.767 and g.27747.CDS.1444 and g.27747.CDS.65 and g.27747.CDS.130 and g.27747.CDS.235 and g.27747.CDS.384 and g.27747.CDS.792 and g.27747.CDS.913 and g.27747.CDS.512 and g.27747.CDS.715

4. RNA transcription
   => RNA transcription  (cytosol)
   Genes: g.27747.CDS.703 and g.27747.CDS.1631 and g.27747.CDS.709 and g.27747.CDS.1962 and g.27747.CDS.139 and g.27747.CDS.2041 and g.27747.CDS.79 and g.27747.CDS.830 and g.27747.CDS.540 and g.27747.CDS.1876 and g.27747.CDS.987 and (g.27747.CDS.658 or g.27747.CDS.2404) and g.27747.CDS.2606

Boundary reactions, cytosol, leaves the system: 5-Methylthio-D-ribose; L-homocysteine.

Boundary reactions, cytosol, both ways: 4,5-dihydroxy-2,3-pentanedione; Produced biomass; Peptidoglycan polymer (n-1 subunits).

Boundary reactions, extracellular space, both ways: meso-2,6-Diaminoheptanedioate; 2-Oxobutanoate; 3-methyl-2-oxopentanoate; 4-Aminobutanoate; 4-Aminobenzoate; 4-hydroxybenzoate; chenodeoxycholate; acetate; acetaldehyde; N-acetyl-D-glucosamine; (R)-Acetoin; Adenine; Adenosine; D-alanine; L-alanine; L-alanyl-L-aspartate; L-alanyl-L-glutamine; L-alanyl-L-glutamate; L-alanylglycine; L-alanyl-L-histidine; L-alanyl-L-leucine; L-alanyl-L-threonine; AMP; L-arabinose; Arbutin; L-argininium(1+); Arsenobetaine; L-asparagine; L-aspartate(1-); Biotin; calcium(2+); Cadmium; cellobiose; L-cysteinylglycine; Cholate; Chloride; carbon dioxide; Co2+; cytosine; crotonobetaine; Cu2+; L-cysteine; Cytidine; 2-deoxyadenosine; Deoxycytidine; glycochenodeoxycholate; Deoxyguanosine; Deoxyinosine; 2-deoxy-D-ribose; Deoxyuridine; ethanol; Fe2+; Fe3+; Ferrichrome; Folate; Formate; D-Fructose; D-Galactose; galactitol; D-Glucosamine; gamma-butyrobetaine; glycolaldehyde; glycocholate; D-glucose; L-glutamine; L-glutamate(1-); Glycine; Glycyl-L-asparagine; Glycyl-L-aspartate; glycine betaine; Glycerol; Glycerol 3-phosphate; Gly-Cys; Glycyl-L-glutamine; Glycyl-L-glutamate; Glycylleucine; Glycyl-L-methionine; Glycylphenylalanine; Glycylproline; Glycyl-L-tyrosine; Guanine; proton; Water; Hg2+; L-histidine; Hypoxanthine; L-isoleucine; Inosine; potassium; (R)-lactate; (S)-lactate; Lactose; L-leucine; L-lysinium(1+); (S)-malate(2-); Maltose; Maltohexaose; maltotriose; D-Mannose; D-Methionine; L-methionine; L-methionyl-L-alanine; L-methionine-R-sulfoxide; L-Methionine Sulfoxide; magnesium; Mn2+; D-Mannitol; Menaquinone 8; Sodium; Nicotinate; Ammonium; Nitrite; O2; octadecanoate (n-C18:0); octadecenoate (n-C18:1); Ornithine; Lead; L-phenylalanine; Protoheme; hydrogenphosphate; (R)-Pantothenate; propionate; L-proline; Putrescine; D-ribose; Riboflavin; Salicin; D-glucitol; D-serine; L-serine; Siroheme; sulfate; Spermidine; Succinate; Sucrose; Taurine; taurocholate; taurochenodeoxycholate; Thiamin; L-threonine; Thymidine; Trehalose; L-tryptophan; L-tyrosine; uracil; Uridine; L-valine; Xanthine; Zinc.